created_PA14 (Linelili/Creation_Pipeline): Fatty acid metabolism
Organism: Pseudomonas aeruginosa UCBPP-PA14
40 reactions and 28 genes.

- FAD + Decanoyl-CoA => FADH2 + (2E)-Decenoyl-CoA in the cytosol. acyl-CoA dehydrogenase (decanoyl-CoA) (EC 1.3.3.6, 1.3.99.-, 1.3.99.13), encoded by PA14_52900 or PA14_06600 or PA14_31580. *JAB 06/23/14 - switched out NAD for FAD based on literature, switched direction of reaction (SEED is wrong), rxn03252 geq rxn03253, PA2550 equivalent in putida shows clear affinity for dodecanoyl-CoA; JAB 12/19/13 - fatty acid and lipid pathways from Burk mods, GPRs double checked by JAB
- (S)-Hydroxydecanoyl-CoA <=> H2O + (2E)-Decenoyl-CoA in the cytosol. (S)-Hydroxydecanoyl-CoA hydro-lyase (EC 4.2.1.17, 4.2.1.74), encoded by PA14_65840 or PA14_43440 or PA14_17860 or PA14_56250 or PA14_68530 or PA14_54660 or PA14_44970 or PA14_42080 or PA14_25080. *JAB 12/19/13 - fatty acid and lipid pathways from Burk mods, GPRs double checked by JAB
- FAD + Lauroyl-CoA => FADH2 + (2E)-Dodecenoyl-CoA in the cytosol. acyl-CoA dehydrogenase (dodecanoyl-CoA) (EC 1.3.3.6, 1.3.99.-, 1.3.99.13), encoded by PA14_52900 or PA14_06600 or PA14_31580. *JAB 06/23/14 - switched out NAD for FAD based on literature, switched direction of reaction (SEED is wrong), rxn10013 geq rxn02702, PA2550 equivalent in putida shows clear affinity for med-long chain FAs; JAB 12/19/13 - fatty acid and lipid pathways from Burk mods, GPRs double checked by JAB
- (S)-3-Hydroxydodecanoyl-CoA <=> H2O + (2E)-Dodecenoyl-CoA in the cytosol. (S)-3-Hydroxydodecanoyl-CoA hydro-lyase (EC 4.2.1.17, 4.2.1.74), encoded by PA14_65840 or PA14_43440 or PA14_17860 or PA14_56250 or PA14_68530 or PA14_54660 or PA14_44970 or PA14_42080 or PA14_25080. *JAB 12/19/13 - fatty acid and lipid pathways from Burk mods, GPRs double checked by JAB
- FAD + Octanoyl-CoA => FADH2 + (2E)-Octenoyl-CoA in the cytosol. acyl-CoA dehydrogenase (octanoyl-CoA) (EC 1.3.3.6, 1.3.99.-, 1.3.99.13), encoded by PA14_52900 or PA14_06600 or PA14_31580. *JAB 06/23/14 - switched out NAD for FAD based on literature, switched direction of reaction (SEED is wrong), rxn10011 geq rxn02679; JAB 12/19/13 - fatty acid and lipid pathways from Burk mods, GPRs double checked by JAB
- (S)-Hydroxyoctanoyl-CoA <=> H2O + (2E)-Octenoyl-CoA in the cytosol. (S)-Hydroxyoctanoyl-CoA hydro-lyase (EC 4.2.1.17, 4.2.1.74), encoded by PA14_65840 or PA14_43440 or PA14_17860 or PA14_56250 or PA14_68530 or PA14_54660 or PA14_44970 or PA14_42080 or PA14_25080. *JAB 12/19/13 - fatty acid and lipid pathways from Burk mods, GPRs double checked by JAB
- FAD + Hexanoyl-CoA => FADH2 + (2E)-Hexenoyl-CoA in the cytosol. acyl-CoA dehydrogenase (hexanoyl-CoA) (EC 1.3.3.6, 1.3.8.1, 1.3.99.-), encoded by PA14_52900 or PA14_06600 or PA14_31540. *JAB 06/23/14 - switched out NAD for FAD based on literature, switched direction of reaction (SEED is wrong), rxn10013 geq rxn02702, PA2552 equivalent in putida shows clear affinity for hexanoyl-CoA; JAB 12/19/13 - fatty acid and lipid pathways from Burk mods, GPRs double checked by JAB
- (S)-Hydroxyhexanoyl-CoA <=> H2O + (2E)-Hexenoyl-CoA in the cytosol. (S)-Hydroxyhexanoyl-CoA hydro-lyase (EC 4.2.1.17, 4.2.1.74), encoded by PA14_65840 or PA14_43440 or PA14_17860 or PA14_56250 or PA14_68530 or PA14_54660 or PA14_44970 or PA14_42080 or PA14_25080. *JAB 12/19/13 - fatty acid and lipid pathways from Burk mods, GPRs double checked by JAB
- FAD + Butyryl-CoA => Crotonyl-CoA + FADH2 in the cytosol. Butanoyl-CoA:oxygen 2-oxidoreductase (EC 1.3.3.6, 1.3.99.2, 1.3.99.3, 1.3.99.-), encoded by PA14_52900 or PA14_06600 or PA14_31540. *JAB 06/23/14 - switched out NAD for FAD based on literature, switched direction of reaction (SEED is wrong), rxn10013 geq rxn02702, PA2552 equivalent in putida shows clear affinity for butyryl-CoA; JAB 12/19/13 - fatty acid and lipid pathways from Burk mods, GPRs double checked by JAB
- FAD + H+ + Glutaryl-CoA <=> CO2 + Crotonyl-CoA + FADH2 in the cytosol. glutaryl-CoA dehydrogenase (EC 1.3.8.6), encoded by PA14_05840. *JAB 07/16/14 - corrected subsystem assignment
- NAD + (S)-3-Hydroxybutyryl-CoA <=> NADH + H+ + Acetoacetyl-CoA in the cytosol. (S)-3-Hydroxybutanoyl-CoA:NAD+ oxidoreductase (EC 1.1.1.35, 1.1.1.211), encoded by PA14_42080 or PA14_25080 or PA14_17860 or PA14_43460 or PA14_68530. *JAB 06/23/14 - correctly using NAD as cofactor; ASB 2/7/14 - added parenthesis to front of GPR; JAB 12/19/13 - fatty acid and lipid pathways from Burk mods, GPRs double checked by JAB
- NAD + (S)-3-Hydroxydodecanoyl-CoA <=> NADH + H+ + 3-Oxododecanoyl-CoA in the cytosol. (S)-3-Hydroxydodecanoyl-CoA:NAD+ oxidoreductase (EC 1.1.1.35, 1.1.1.211), encoded by PA14_42080 or PA14_25080 or PA14_17860 or PA14_43460 or PA14_68530. *JAB 06/23/14 - correctly using NAD as cofactor; ASB 2/7/14 - added parenthesis to front of GPR; JAB 12/19/13 - fatty acid and lipid pathways from Burk mods, GPRs double checked by JAB
- Acetyl-CoA + Decanoyl-CoA <=> CoA + 3-Oxododecanoyl-CoA in the cytosol. Decanoyl-CoA:acetyl-CoA C-acyltransferase (EC 2.3.1.16), encoded by PA14_02790 or PA14_17880 or PA14_25090 or PA14_26010. *JAB 12/19/13 - fatty acid and lipid pathways from Burk mods, GPRs double checked by JAB
- NAD + (S)-3-Hydroxyhexadecanoyl-CoA <=> NADH + H+ + 3-Oxopalmitoyl-CoA in the cytosol. (S)-3-Hydroxyhexadecanoyl-CoA:NAD+ oxidoreductase (EC 1.1.1.35, 1.1.1.211), encoded by PA14_42080 or PA14_25080 or PA14_17860 or PA14_43460 or PA14_68530. *JAB 06/23/14 - correctly using NAD as cofactor; ASB 2/7/14 - added parenthesis to front of GPR; JAB 12/19/13 - fatty acid and lipid pathways from Burk mods, GPRs double checked by JAB
- Acetyl-CoA + Myristoyl-CoA <=> CoA + 3-Oxopalmitoyl-CoA in the cytosol. myristoyl-CoA:acetylCoA C-myristoyltransferase (EC 2.3.1.16, 2.3.1.155), encoded by PA14_02790 or PA14_17880 or PA14_25090 or PA14_26010. *JAB 12/19/13 - fatty acid and lipid pathways from Burk mods, GPRs double checked by JAB
- NAD + (S)-3-Hydroxytetradecanoyl-CoA <=> NADH + H+ + 3-Oxotetradecanoyl-CoA in the cytosol. (S)-3-Hydroxytetradecanoyl-CoA:NAD+ oxidoreductase (EC 1.1.1.35, 1.1.1.211), encoded by PA14_42080 or PA14_25080 or PA14_17860 or PA14_43460 or PA14_68530. *JAB 06/23/14 - correctly using NAD as cofactor; ASB 2/7/14 - added parenthesis to front of GPR; JAB 12/19/13 - fatty acid and lipid pathways from Burk mods, GPRs double checked by JAB
- Acetyl-CoA + Lauroyl-CoA <=> CoA + 3-Oxotetradecanoyl-CoA in the cytosol. Lauroyl-CoA:acetyl-CoA C-acyltransferase (EC 2.3.1.16), encoded by PA14_02790 or PA14_17880 or PA14_25090 or PA14_26010. *JAB 12/19/13 - fatty acid and lipid pathways from Burk mods, GPRs double checked by JAB
- NAD + (S)-Hydroxydecanoyl-CoA <=> NADH + H+ + 3-Oxodecanoyl-CoA in the cytosol. (S)-Hydroxydecanoyl-CoA:NAD+ oxidoreductase (EC 1.1.1.35, 1.1.1.211), encoded by PA14_42080 or PA14_25080 or PA14_17860 or PA14_43460 or PA14_68530. *JAB 06/23/14 - correctly using NAD as cofactor; ASB 2/7/14 - added parenthesis to front of GPR; JAB 12/19/13 - fatty acid and lipid pathways from Burk mods, GPRs double checked by JAB
- Acetyl-CoA + Octanoyl-CoA <=> CoA + 3-Oxodecanoyl-CoA in the cytosol. Octanoyl-CoA:acetyl-CoA C-acyltransferase (EC 2.3.1.16), encoded by PA14_02790 or PA14_17880 or PA14_25090 or PA14_26010. *JAB 12/19/13 - fatty acid and lipid pathways from Burk mods, GPRs double checked by JAB
- NAD + (S)-Hydroxyhexanoyl-CoA <=> NADH + H+ + 3-Oxohexanoyl-CoA in the cytosol. (S)-Hydroxyhexanoyl-CoA:NAD+ oxidoreductase (EC 1.1.1.35, 1.1.1.211), encoded by PA14_42080 or PA14_25080 or PA14_17860 or PA14_43460 or PA14_68530. *JAB 06/23/14 - correctly using NAD as cofactor; ASB 2/7/14 - added parenthesis to front of GPR; JAB 12/19/13 - fatty acid and lipid pathways from Burk mods, GPRs double checked by JAB
- Acetyl-CoA + Butyryl-CoA <=> CoA + 3-Oxohexanoyl-CoA in the cytosol. Acetyl-CoA:acetyl-CoA C-acetyltransferase (EC 2.3.1.9, 2.3.1.16), encoded by PA14_02790 or PA14_17880 or PA14_38630 or PA14_25090. *JAB 12/19/13 - fatty acid and lipid pathways from Burk mods, GPRs double checked by JAB
- NAD + (S)-Hydroxyoctanoyl-CoA <=> NADH + H+ + 3-Oxooctanoyl-CoA in the cytosol. (S)-Hydroxyoctanoyl-CoA:NAD+ oxidoreductase (EC 1.1.1.35, 1.1.1.211), encoded by PA14_42080 or PA14_25080 or PA14_17860 or PA14_43460 or PA14_68530. *JAB 06/23/14 - correctly using NAD as cofactor; ASB 2/7/14 - added parenthesis to front of GPR; JAB 12/19/13 - fatty acid and lipid pathways from Burk mods, GPRs double checked by JAB
- Acetyl-CoA + Hexanoyl-CoA <=> CoA + 3-Oxooctanoyl-CoA in the cytosol. Hexanoyl-CoA:acetyl-CoA C-acyltransferase (EC 2.3.1.16), encoded by PA14_02790 or PA14_17880 or PA14_25090 or PA14_26010. *JAB 12/19/13 - fatty acid and lipid pathways from Burk mods, GPRs double checked by JAB
- NADPH + H+ + 3-Oxostearoyl-[acp] <=> NADP + (3R)-3-Hydroxyoctadecanoyl-[acyl-carrier protein] in the cytosol. (3R)-3-Hydroxyoctadecanoyl-[acyl-carrier-protein]:NADP+ oxidoreductase (EC 1.1.1.330), encoded by PA14_25660. *JAB 06/22/14 - PA2967 is fabG (nadp specific)
- NADH + H+ + trans-3-cis-11-vacceoyl-[acyl-carrier protein] => NAD + Octadecenoyl-ACP in the cytosol. enoyl-[acyl-carrier-protein] reductase (NADH) (n-C18:1) (EC 1.3.1.9), encoded by PA14_40890 or PA14_43180. *JAB 12/13/13 - req. for cpd15534[c] synthesis, direct translation from Burk for lipid pathway GPRs, needs curation based on literature, switched rPY00155 for rxn08398, originally (BCAM0140 - 9e-99) or (BCAM1608 - 7e-35)
- ATP + CoA + H+ + fa1 => PPi + AMP + fa1coa in the cytosol. FACOAL140(ISO) (EC 6.2.1.3), encoded by PA14_21370 or PA14_21340 or PA14_31470 or PA14_13110 or PA14_09660. *JAB 12/19/13 - fatty acid and lipid pathways from Burk mods, GPRs double checked by JAB
- ATP + CoA + H+ + fa4 => PPi + AMP + fa4coa in the cytosol. FACOAL150(anteiso) (EC 6.2.1.3), encoded by PA14_21370 or PA14_21340 or PA14_31470 or PA14_13110 or PA14_09660. *JAB 12/19/13 - fatty acid and lipid pathways from Burk mods, GPRs double checked by JAB
- ATP + CoA + H+ + fa3 => PPi + AMP + fa3coa in the cytosol. FACOAL150(ISO) (EC 6.2.1.3), encoded by PA14_21370 or PA14_21340 or PA14_31470 or PA14_13110 or PA14_09660. *JAB 12/19/13 - fatty acid and lipid pathways from Burk mods, GPRs double checked by JAB
- ATP + CoA + H+ + fa6 => PPi + AMP + fa6coa in the cytosol. FACOAL160(ISO) (EC 6.2.1.3), encoded by PA14_21370 or PA14_21340 or PA14_31470 or PA14_13110 or PA14_09660. *JAB 12/19/13 - fatty acid and lipid pathways from Burk mods, GPRs double checked by JAB
- ATP + CoA + H+ + fa12 => PPi + AMP + fa12coa in the cytosol. FACOAL170(anteiso) (EC 6.2.1.3), encoded by PA14_21370 or PA14_21340 or PA14_31470 or PA14_13110 or PA14_09660. *JAB 12/19/13 - fatty acid and lipid pathways from Burk mods, GPRs double checked by JAB
- ATP + CoA + H+ + fa11 => PPi + AMP + fa11coa in the cytosol. FACOAL170(ISO) (EC 6.2.1.3), encoded by PA14_21370 or PA14_21340 or PA14_31470 or PA14_13110 or PA14_09660. *JAB 12/19/13 - fatty acid and lipid pathways from Burk mods, GPRs double checked by JAB
- ATP + CoA + H+ + hexadecenoate => PPi + AMP + Hexadecenoyl-CoA in the cytosol. fatty-acid--CoA ligase (hexadecenoate), peroxisomal (EC 6.2.1.3), encoded by PA14_21370 or PA14_21340 or PA14_31470 or PA14_13110 or PA14_09660. *JAB 12/19/13 - fatty acid and lipid pathways from Burk mods, GPRs double checked by JAB
- ATP + CoA + H+ + ocdca => PPi + AMP + strcoa in the cytosol. fatty-acid--CoA ligase (octadecanoate) (EC 6.2.1.3), encoded by PA14_21370 or PA14_21340 or PA14_31470 or PA14_13110 or PA14_09660. *JAB 12/19/13 - fatty acid and lipid pathways from Burk mods, GPRs double checked by JAB
- ATP + CoA + H+ + octadecenoate => PPi + AMP + Octadecenoyl-CoA in the cytosol. fatty-acid--CoA ligase (octadecenoate) (EC 6.2.1.3), encoded by PA14_21370 or PA14_21340 or PA14_31470 or PA14_13110 or PA14_09660. *JAB 12/19/13 - fatty acid and lipid pathways from Burk mods, GPRs double checked by JAB
- ATP + CoA + H+ + Myristic acid => PPi + AMP + Myristoyl-CoA in the cytosol. fatty-acid--CoA ligase (tetradecanoate) (EC 6.2.1.3), encoded by PA14_21370 or PA14_21340 or PA14_31470 or PA14_13110 or PA14_09660. *JAB 12/19/13 - fatty acid and lipid pathways from Burk mods, GPRs double checked by JAB
- FAD + Myristoyl-CoA => FADH2 + (2E)-Tetradecenoyl-CoA in the cytosol. acyl-CoA dehydrogenase (tetradecanoyl-CoA) (EC 1.3.3.6, 1.3.99.-, 1.3.99.13), encoded by PA14_52900 or PA14_06600 or PA14_31580. *JAB 06/23/14 - switched out NAD for FAD based on literature, switched direction of reaction (SEED is wrong), PA2550 putida equivalent shows affinity for med-long chain FAs rxn10014 geq rxn02803; JAB 12/19/13 - fatty acid and lipid pathways from Burk mods, GPRs double checked by JAB
- (S)-3-Hydroxytetradecanoyl-CoA <=> H2O + (2E)-Tetradecenoyl-CoA in the cytosol. (S)-3-Hydroxytetradecanoyl-CoA hydro-lyase (EC 4.2.1.17, 4.2.1.74), encoded by PA14_65840 or PA14_43440 or PA14_17860 or PA14_56250 or PA14_68530 or PA14_54660 or PA14_44970 or PA14_42080 or PA14_25080. *JAB 12/19/13 - fatty acid and lipid pathways from Burk mods, GPRs double checked by JAB
- ATP + CoA + H+ + Palmitate => PPi + AMP + Palmitoyl-CoA in the cytosol. Palmitate:CoA ligase (AMP-forming) (EC 6.2.1.3), encoded by PA14_21370 or PA14_21340 or PA14_31470 or PA14_13110 or PA14_09660. *JAB 12/19/13 - fatty acid and lipid pathways from Burk mods, GPRs double checked by JAB
- FAD + Palmitoyl-CoA => FADH2 + (2E)-Hexadecenoyl-CoA in the cytosol. acyl-CoA dehydrogenase (hexadecanoyl-CoA) (EC 1.3.3.6, 1.3.8.9, 1.3.99.-), encoded by PA14_52900 or PA14_06600 or PA14_31580. *JAB 06/23/14 - switched out NAD for FAD based on literature, switched direction of reaction (SEED is wrong), rxn05732 geq rxn00946; JAB 12/19/13 - fatty acid and lipid pathways from Burk mods, GPRs double checked by JAB
- (S)-3-Hydroxyhexadecanoyl-CoA <=> H2O + (2E)-Hexadecenoyl-CoA in the cytosol. (S)-3-Hydroxyhexadecanoyl-CoA hydro-lyase (EC 4.2.1.17, 4.2.1.74), encoded by PA14_65840 or PA14_43440 or PA14_17860 or PA14_56250 or PA14_68530 or PA14_54660 or PA14_44970 or PA14_42080 or PA14_25080. *JAB 12/19/13 - fatty acid and lipid pathways from Burk mods, GPRs double checked by JAB